# Purine metabolism - Roseburia sp. 831b
KEGG pathway rose00230
Organism: Roseburia sp. 831b (Prokaryotes > Bacteria > Clostridia > Roseburia)
Projected from a reference pathway through KEGG orthologs, so not all of it need apply to this organism.
Only part of this genome's gene assignments is listed here.
Class: Metabolism > Nucleotide metabolism

Reactions:
Hypoxanthine => IMP. IMP + Diphosphate <=> Hypoxanthine + 5-Phospho-alpha-D-ribose 1-diphosphate (R01132, EC 2.4.2.8). Catalysed by hypoxanthine phosphoribosyltransferase: hpt (BIV16_11180).
Xanthine => Xanthosine 5'-phosphate. Xanthosine 5'-phosphate + Diphosphate <=> Xanthine + 5-Phospho-alpha-D-ribose 1-diphosphate (R02142, EC 2.4.2.8). Catalysed by hypoxanthine phosphoribosyltransferase: hpt.
Guanine => GMP. GMP + Diphosphate <=> Guanine + 5-Phospho-alpha-D-ribose 1-diphosphate (R01229, EC 2.4.2.8). Catalysed by hypoxanthine phosphoribosyltransferase: hpt.
